Path2Models BMID000000141107: Phenylalanine, tyrosine and tryptophan biosynthesis
Organism: Lactobacillus johnsonii (strain FI9785)
3 reactions and 3 genes.
The model assigns no subsystems; reactions are grouped by the KEGG pathway of their KEGG reaction, so a group may be only a fragment of its pathway. Arrows are two-way because the pipeline did not curate directions.

1. 3-Dehydroquinate hydro-lyase, EC 4.2.1.10
   H2O + 3-Dehydroshikimate <-> (-)-3-dehydroquinate  (intracellular)
   Genes: FI9785_1700
   KEGG R03084

2. L-Phenylalanine:2-oxoglutarate aminotransferase, EC 2.6.1.1, 2.6.1.24, 2.6.1.42, 2.6.1.5, 2.6.1.57, 2.6.1.58, 2.6.1.60, 2.6.1.7, 2.6.1.9
   2-oxoglutarate + L-phenylalanine <-> keto-phenylpyruvate + L-glutamate  (intracellular)
   Genes: MetaCyc_GJ95_994_MONOMER or MetaCyc_GJ95_816_MONOMER
   KEGG R00694

3. L-tyrosine:2-oxoglutarate aminotransferase, EC 2.6.1.1, 2.6.1.5, 2.6.1.57, 2.6.1.9
   2-oxoglutarate + L-tyrosine zwitterion <-> 3-(4-hydroxyphenyl)pyruvate + L-glutamate  (intracellular)
   KEGG R00734